Cardiolipin Biosynthesis CL(20:4(5Z,8Z,11Z,14Z)/22:5(4Z,7Z,10Z,13Z,16Z)/16:1(9Z)/20:2(11Z,14Z)) (SMP0253938)

Organism: Homo sapiens
Category: Metabolite Pathway / Metabolic

Description:
Cardiolipin (CL) is an important component of the inner mitochondrial membrane where it constitutes about 20% of the total lipid composition. It is essential for the optimal function of numerous enzymes that are involved in mitochondrial energy metabolism (Wikipedia). Cardiolipin biosynthesis occurs mainly in the mitochondria, but there also exists an alternative synthesis route for CDP-diacylglycerol that takes place in the endoplasmic reticulum. This second route may supplement this pathway. All membrane-localized enzymes are coloured dark green in the image. First, dihydroxyacetone phosphate (or glycerone phosphate) from glycolysis is used by the cytosolic enzyme glycerol-3-phosphate dehydrogenase [NAD(+)] to synthesize sn-glycerol 3-phosphate. Second, the mitochondrial outer membrane enzyme glycerol-3-phosphate acyltransferase esterifies an acyl-group to the sn-1 position of sn-glycerol 3-phosphate to form 1-acyl-sn-glycerol 3-phosphate (lysophosphatidic acid or LPA). Third, the enzyme 1-acyl-sn-glycerol-3-phosphate acyltransferase converts LPA into phosphatidic acid (PA or 1,2-diacyl-sn-glycerol 3-phosphate) by esterifying an acyl-group to the sn-2 position of the glycerol backbone. PA is then transferred to the inner mitochondrial membrane to continue cardiolipin synthesis. Fourth, magnesium-dependent phosphatidate cytidylyltransferase catalyzes the conversion of PA into CDP-diacylglycerol. Fifth, CDP-diacylglycerol--glycerol-3-phosphate 3-phosphatidyltransferase synthesizes phosphatidylglycerophosphate (PGP). Sixth, phosphatidylglycerophosphatase and protein-tyrosine phosphatase dephosphorylates PGP to form phosphatidylglycerol (PG). Last, cardiolipin synthase catalyzes the synthesis of cardiolipin by transferring a phosphatidyl group from a second CDP-diacylglycerol to PG. It requires a divalent metal cation cofactor.

Proteins:
Glycerol-3-phosphate dehydrogenase [NAD(+)], cytoplasmic (GPD1, P21695); 1-Acyl-sn-glycerol-3-phosphate acyltransferase epsilon (AGPAT5, Q9NUQ2); Phosphatidate cytidylyltransferase 2 (CDS2, O95674); CDP-diacylglycerol--glycerol-3-phosphate 3-phosphatidyltransferase, mitochondrial (PGS1, Q32NB8); Phosphatidylglycerophosphatase and protein-tyrosine phosphatase 1 (PTPMT1, Q8WUK0); Cardiolipin synthase (CRLS1, Q9UJA2); Glycerol-3-phosphate acyltransferase

Genes in the diagram:
GPAM

Metabolites:
Arachidonyl-CoA; CDP-DG(20:4(5Z,8Z,11Z,14Z)/22:5(4Z,7Z,10Z,13Z,16Z)); Coenzyme A; Cytidine monophosphate; Cytidine triphosphate; Dihydroxyacetone phosphate; Glycerol 3-phosphate; Hydrogen Ion; LysoPA(20:4(5Z,8Z,11Z,14Z)/0:0); NAD; NADH; Osbondoyl-CoA; PA(20:4(5Z,8Z,11Z,14Z)/22:5(4Z,7Z,10Z,13Z,16Z)); PG(16:0/16:0); PGP(20:4(5Z,8Z,11Z,14Z)/22:5(4Z,7Z,10Z,13Z,16Z)); Phosphate; Pyrophosphate; Water

Reactions among these elements:
1. Dihydroxyacetone phosphate + NADH => Glycerol 3-phosphate + NAD; enzyme: Glycerol-3-phosphate dehydrogenase [NAD(+)], cytoplasmic (GPD1)
2. Arachidonyl-CoA + Glycerol 3-phosphate => Coenzyme A + LysoPA(20:4(5Z,8Z,11Z,14Z)/0:0); enzyme: Glycerol-3-phosphate acyltransferase (GPAM)
3. LysoPA(20:4(5Z,8Z,11Z,14Z)/0:0) + Osbondoyl-CoA => PA(20:4(5Z,8Z,11Z,14Z)/22:5(4Z,7Z,10Z,13Z,16Z)) + Coenzyme A; enzyme: 1-Acyl-sn-glycerol-3-phosphate acyltransferase epsilon (AGPAT5)
4. Cytidine triphosphate + PA(20:4(5Z,8Z,11Z,14Z)/22:5(4Z,7Z,10Z,13Z,16Z)) => Pyrophosphate + CDP-DG(20:4(5Z,8Z,11Z,14Z)/22:5(4Z,7Z,10Z,13Z,16Z)); enzyme: Phosphatidate cytidylyltransferase 2 (CDS2)
5. CDP-DG(20:4(5Z,8Z,11Z,14Z)/22:5(4Z,7Z,10Z,13Z,16Z)) + Glycerol 3-phosphate => PGP(20:4(5Z,8Z,11Z,14Z)/22:5(4Z,7Z,10Z,13Z,16Z)) + Cytidine monophosphate; enzyme: CDP-diacylglycerol--glycerol-3-phosphate 3-phosphatidyltransferase, mitochondrial (PGS1)

References:
PMID 16678169, PMID 21173190, PMID 22409430, PMID 16460752, PMID 24549054, PMID 7772607, PMID 14702039, PMID 17974005